Pantothenate and CoA biosynthesis in Acidobacterium capsulatum (strain ATCC 51196 / DSM 11244 / JCM 7670)
Subsystem of Path2Models BMID000000141393, a genome-scale metabolic model of Acidobacterium capsulatum (strain ATCC 51196 / DSM 11244 / JCM 7670). It holds 19 reactions and 29 genes.
The model assigns no subsystems; reactions are grouped by the KEGG pathway of their KEGG reaction, so a group may be only a fragment of its pathway. Arrows are two-way because the pipeline did not curate directions.

1. pyruvate:pyruvate acetaldehydetransferase (decarboxylating) (MNXR392_i), EC 2.2.1.6, 4.1.3.18
   H(+) + 2 pyruvate <-> CO(2) + 2-acetyllactate  (intracellular)
   Genes: ACP_0577 or ACP_3465 or ACP_3466 or MetaCyc_GKF4_567_MONOMER or MetaCyc_GKF4_3412_MONOMER or MetaCyc_GKF4_3413_MONOMER
   KEGG R00006, R00226

2. 2,3-Dihydroxy-3-methylbutanoate:NADP+ oxidoreductase (isomerizing) (MNXR3145_i), EC 1.1.1.86
   H(+) + 2-acetyllactate + NADPH <-> NADP(+) + 2,3-dihydroxy-3-methylbutanoate  (intracellular)
   Genes: ACP_3464 or MetaCyc_GKF4_3411_MONOMER
   KEGG R03051, R04439

3. 2,3-Dihydroxy-3-methylbutanoate hydro-lyase (MNXR1535_i), EC 4.2.1.9
   2,3-dihydroxy-3-methylbutanoate <-> H2O + 3-methyl-2-oxobutanoate  (intracellular)
   Genes: ACP_3467 or MetaCyc_GKF4_3414_MONOMER
   KEGG R01209, R04441

4. L-Valine:2-oxoglutarate aminotransferase (MNXR32586_i), EC 2.6.1.42, 2.6.1.6
   3-methyl-2-oxobutanoate + L-glutamate <-> L-valine zwitterion + 2-oxoglutarate  (intracellular)
   Genes: ACP_2474 or MetaCyc_GKF4_2422_MONOMER
   KEGG R01214

5. 5,10-Methylenetetrahydrofolate:3-methyl-2-oxobutanoate hydroxymethyltransferase (MNXR3626_i), EC 2.1.2.11
   (6R)-5,10-methylenetetrahydrofolate + H2O + 3-methyl-2-oxobutanoate <-> (6S)-5,6,7,8-tetrahydrofolate + 2-dehydropantoate  (intracellular)
   Genes: ACP_2003 or MetaCyc_GKF4_1960_MONOMER
   KEGG R01226

6. (R)-Pantoate:NADP+ 2-oxidoreductase (MNXR1788_i), EC 1.1.1.169
   H(+) + NADPH + 2-dehydropantoate <-> NADP(+) + (R)-pantoate  (intracellular)
   KEGG R02472

7. (R)-Pantoate:beta-alanine ligase (AMP-forming) (MNXR4088_i), EC 6.3.2.1
   H(+) + diphosphate(3-) + AMP + (R)-pantothenate <-> beta-alanine zwitterion + ATP + (R)-pantoate  (intracellular)
   Genes: ACP_2002 or MetaCyc_GKF4_1959_MONOMER
   KEGG R02473

8. Pantothenate amidohydrolase (MNXR6078_i), EC 3.5.1.22
   H2O + (R)-pantothenate <-> beta-alanine zwitterion + (R)-pantoate  (intracellular)
   Genes: ACP_2002
   KEGG R02474

9. N-[(R)-4'-Phosphopantothenoyl]-L-cysteine carboxy-lyase (MNXR4382_i), EC 4.1.1.36
   H(+) + N-[(R)-4-phosphonatopantothenoyl]-L-cysteinate <-> CO(2) + D-pantetheine 4'-phosphate  (intracellular)
   Genes: ACP_0613 or MetaCyc_GKF4_603_MONOMER
   KEGG R03269

10. ATP:pantothenate 4'-phosphotransferase (MNXR5843_i), EC 2.7.1.33, 2.7.1.34
   H(+) + D-pantetheine 4'-phosphate + ADP <-> pantetheine + ATP  (intracellular)
   Genes: ACP_2580
   KEGG R02971

11. ATP:pantetheine-4'-phosphate adenylyltransferase (MNXR4514_i), EC 2.7.7.3
   H(+) + ATP + D-pantetheine 4'-phosphate <-> diphosphate(3-) + 3'-dephospho-CoA(2-)  (intracellular)
   Genes: ACP_3308 or MetaCyc_GKF4_3255_MONOMER
   KEGG R03035

12. ATP:dephospho-CoA 3'-phosphotransferase (MNXR1772_i), EC 2.7.1.24
   H(+) + CoA + ADP <-> ATP + 3'-dephospho-CoA(2-)  (intracellular)
   Genes: ACP_1976 or MetaCyc_GKF4_1936_MONOMER
   KEGG R00130

13. Dephospho-CoA nucleotidohydrolase (MNXR1773_i), EC 3.6.1.9
   H2O + 3'-dephospho-CoA(2-) <-> 2 H(+) + AMP + D-pantetheine 4'-phosphate  (intracellular)
   Genes: ACP_3308
   KEGG R03036

14. [Acyl-carrier-protein] 4'-pantetheine-phosphohydrolase (MNXR35616_i), EC 3.1.4.14
   H2O + holo-[acyl-carrier protein] <-> apo-[acyl-carrier protein] + D-pantetheine 4'-phosphate  (intracellular)
   Genes: MetaCyc_GKF4_3044_MONOMER
   KEGG R01623

15. CoA:apo-[acyl-carrier-protein] pantetheinephosphotransferase (MNXR35618_i), EC 2.7.8.-, 2.7.8.7
   CoA + apo-[acyl-carrier protein] <-> adenosine 3',5'-bisphosphate + holo-[acyl-carrier protein]  (intracellular)
   Genes: ACP_1165 or ACP_1492 or MetaCyc_GKF4_1141_MONOMER or MetaCyc_GKF4_1461_MONOMER
   KEGG R01625

16. (R)-4'-Phosphopantothenate:L-cysteine ligase (MNXR4401_i), EC 6.3.2.5
   H(+) + diphosphate(3-) + AMP + N-[(R)-4-phosphonatopantothenoyl]-L-cysteinate <-> ATP + (R)-4'-phosphopantothenate + L-cysteine zwitterion  (intracellular)
   Genes: ACP_0613
   KEGG R04230

17. (R)-4'-Phosphopantothenate:L-cysteine ligase (MNXR4400_i), EC 6.3.2.5
   (R)-4'-phosphopantothenate + L-cysteine zwitterion + CTP(3-) <-> H(+) + diphosphate(3-) + CMP + N-[(R)-4-phosphonatopantothenoyl]-L-cysteinate  (intracellular)
   Genes: ACP_0613 or MetaCyc_GKF4_603_MONOMER
   KEGG R04231

18. ATP:pantothenate 4'-phosphotransferase (MNXR15661_i), EC 2.7.1.33
   H(+) + N-[(R)-4-phosphonatopantothenoyl]-L-cysteinate + ADP <-> ATP + N-[(R)-pantothenoyl]-L-cysteinate  (intracellular)
   Genes: ACP_2580
   KEGG R04391

19. ATP:pantothenate 4'-phosphotransferase (MNXR4362_i), EC 2.7.1.33
   H(+) + (R)-4'-phosphopantothenate + ADP <-> ATP + (R)-pantothenate  (intracellular)
   Genes: ACP_2580 or MetaCyc_GKF4_2528_MONOMER
   KEGG R03018

Genes: ACP_2474, MetaCyc_GKF4_2422_MONOMER, ACP_3467, MetaCyc_GKF4_3414_MONOMER, ACP_0577, ACP_3465, ACP_3466, MetaCyc_GKF4_567_MONOMER, MetaCyc_GKF4_3412_MONOMER, MetaCyc_GKF4_3413_MONOMER, ACP_2002, MetaCyc_GKF4_1959_MONOMER, ACP_1976, MetaCyc_GKF4_1936_MONOMER, ACP_2580, ACP_0613, MetaCyc_GKF4_603_MONOMER, MetaCyc_GKF4_2528_MONOMER, ACP_2003, MetaCyc_GKF4_1960_MONOMER, ACP_3464, MetaCyc_GKF4_3411_MONOMER, ACP_3308, MetaCyc_GKF4_3255_MONOMER, ACP_1165, ACP_1492, MetaCyc_GKF4_1141_MONOMER, MetaCyc_GKF4_1461_MONOMER, MetaCyc_GKF4_3044_MONOMER